One subsystem of S49_minglc_871_04-11-2021 (andreas-wagner-uzh/community-assembly-2022), a genome-scale metabolic model of an organism or community that the file does not name: 4 reactions.
The model file names no subsystems; reactions are grouped by the subsystem or pathway that their identifiers have in BiGG, VMH, KEGG or MetaCyc, so a group may be only a fragment of its pathway.

reaction | equation | compartment | EC | gene rule | PMID
rxn00316 | Acetyl-CoA + L-Lysine <=> CoA + N6-Acetyl-L-lysine | cytosol | - | - | -
L-Lysine:oxygen 2-oxidoreductase (decarboxylating) | O2 + L-Lysine => H2O + CO2 + 5-Aminopentanamide | cytosol | - | - | -
Acetyl-phosphate:L-lysine N6-acetyltransferase | L-Lysine + actp => Phosphate + N6-Acetyl-L-lysine | cytosol | - | - | -
L-Pipecolate:NADP+ 2-oxidoreductase | NADPH + H+ + delta1-Piperideine-2-carboxylate => NADP + L-Pipecolate | cytosol | - | - | -

Subsystem: Lysine degradation